Terpenoid backbone biosynthesis in an organism or community that the file does not name
Subsystem of SRR9220050.asm1 (Gibbons-Lab/2021_microbiome_course_data), a genome-scale metabolic model of an organism or community that the file does not name. It holds 6 reactions and 4 genes.
The model file names no subsystems; reactions are grouped by the subsystem or pathway that their identifiers have in BiGG, VMH, KEGG or MetaCyc, so a group may be only a fragment of its pathway.

1. MECDPDH4E
   2-C-methyl-D-erythritol 2,4-cyclodiphosphate + Reduced ferredoxin + H+ <-> Oxidized ferredoxin + 1-hydroxy-2-methyl-2-(E)-butenyl 4-diphosphate + H2O  (cytosol)
   Genes: k141_128_62

2. 1-hydroxy-2-methyl-2-(E)-butenyl 4-diphosphate reductase (dmpp) (DMPPS_syn), EC 1.17.1.2
   1-hydroxy-2-methyl-2-(E)-butenyl 4-diphosphate + H+ + Nicotinamide adenine dinucleotide phosphate - reduced -> Dimethylallyl diphosphate + H2O + Nicotinamide adenine dinucleotide phosphate  (cytosol)
   Genes: k141_304_82

3. 1-hydroxy-2-methyl-2-(E)-butenyl 4-diphosphate reductase (ipdp) (IPDPS_syn), EC 1.17.1.2
   1-hydroxy-2-methyl-2-(E)-butenyl 4-diphosphate + H+ + Nicotinamide adenine dinucleotide phosphate - reduced -> H2O + Isopentenyl diphosphate + Nicotinamide adenine dinucleotide phosphate  (cytosol)
   Genes: k141_304_82

4. Geranylgeranyltranstransferase (GGTT), EC 2.5.1.81
   Geranylgeranyl diphosphate + Isopentenyl diphosphate -> All trans Pentaprenyl diphosphate + Diphosphate  (cytosol)
   Genes: k141_172_26 or k141_91_36

5. Trans pentaprenyltranstransferase (PPTT), EC 2.5.1.-
   Isopentenyl diphosphate + All trans Pentaprenyl diphosphate -> All trans Hexaprenyl diphosphate + Diphosphate  (cytosol)
   Genes: k141_91_36

6. 2C-methyl-D-erythritol 2,4 cyclodiphosphate dehydratase (MECDPDH_syn)
   2-C-methyl-D-erythritol 2,4-cyclodiphosphate + Nicotinamide adenine dinucleotide phosphate - reduced -> 1-hydroxy-2-methyl-2-(E)-butenyl 4-diphosphate + H2O + Nicotinamide adenine dinucleotide phosphate  (cytosol)
   Genes: k141_128_62